One subsystem of iIT341 (areias03/tmCOM), a genome-scale metabolic model of Helicobacter pylori 26695: 11 reactions and 15 genes.

reaction | equation | compartment | EC | gene rule | PMID
phosphoenolpyruvate synthase | Pyruvate + ATP + H2O -> AMP + 2 H+ + Phosphoenolpyruvate + Phosphate | cytosol | 2.7.9.2 | HP0121 | -
enolase | D-Glycerate 2-phosphate <-> H2O + Phosphoenolpyruvate | cytosol | 4.2.1.11 | HP0154 | -
pyruvate dehydrogenase - FMN dependent | H+ + CoA + Pyruvate + FMN -> CO2 + Reduced FMN + Acetyl-CoA | cytosol | 1.2.7.1 | HP1108 and HP1109 and HP1110 and HP1111 | -
fructose-bisphosphatase | H2O + D-Fructose 1,6-bisphosphate -> D-Fructose 6-phosphate + Phosphate | cytosol | 3.1.3.11 | HP1385 | -
glucose-6-phosphate isomerase | D-Glucose 6-phosphate <-> D-Fructose 6-phosphate | cytosol | 5.3.1.9 | HP1166 | -
hexokinase (D-glucose:ATP) | D-Glucose + ATP -> D-Glucose 6-phosphate + H+ + ADP | cytosol | 2.7.1.1 | HP1103 | -
fructose-bisphosphate aldolase | D-Fructose 1,6-bisphosphate <-> Glyceraldehyde 3-phosphate + Dihydroxyacetone phosphate | cytosol | 4.1.2.13 | HP0176 | -
triose-phosphate isomerase | Dihydroxyacetone phosphate <-> Glyceraldehyde 3-phosphate | cytosol | 5.3.1.1 | HP0194 | -
glyceraldehyde-3-phosphate dehydrogenase | NAD+ + Glyceraldehyde 3-phosphate + Phosphate <-> H+ + 3-Phospho-D-glyceroyl phosphate + NADH | cytosol | 1.2.1.12 | HP0921 or HP1346 | -
phosphoglycerate kinase | 3-Phospho-D-glycerate + ATP <-> 3-Phospho-D-glyceroyl phosphate + ADP | cytosol | 2.7.2.3 | HP1345 | -
phosphoglycerate mutase | D-Glycerate 2-phosphate <-> 3-Phospho-D-glycerate | cytosol | 5.4.2.1 | HP0974 | -

Genes: HP0121, HP1108, HP1109, HP1110, HP1111, HP1385, HP1103, HP0176, HP0921, HP1346, HP0194, HP0974, HP1345, HP1166, HP0154

Subsystem: Glycolysis